One subsystem of AGORA2 Staphylococcus aureus subsp aureus 118, a genome-scale metabolic model of Staphylococcus aureus subsp aureus 118, version 2.01: 5 reactions and 4 genes.

reaction | equation | compartment | EC | gene rule | PMID
Propanoate:CoA ligase (AMP-forming) irreversible | ATP + H+ + Propionate -> Propinol adenylate + Diphosphate | cytosol | - | OOI_RS0110650 | -
Propinol Adenylate:Coa Ligase (AMP-Forming) Ec:6.2.1.17 Ec:6.2.1.1 | Propinol adenylate + CoA <-> AMP + H+ + Propanoyl-CoA | cytosol | 6.2.1.17 | OOI_RS0110650 | -
ATP:(R)-Glycerate 3-Phosphotransferase Ec:2.7.1.31 | ATP + D-glycerate -> 3-Phospho-D-glycerate + ADP + H+ | cytosol | 2.7.1.31 | OOI_RS0109185 or OOI_RS0111145 | -
Isocitrate:NADP+ Oxidoreductase (Decarboxylating) Ec:1.1.1.42 | Isocitrate + NADP+ <-> oxalatosuccinate(3-) + H+ + NADPH | cytosol | 1.1.1.42 | OOI_RS0101145 | -
Oxalosuccinate:NADP+ Oxidoreductase (Decarboxylating) Ec:1.1.1.42 | oxalatosuccinate(3-) + H+ -> 2-Oxoglutarate + CO2 | cytosol | 1.1.1.42 | OOI_RS0101145 | -

Subsystem: Unassigned